lane122s000544_bin.1.s (franciscozorrilla/soil_auxo): Nucleotides and nucleic acids
Organism: an organism or community that the file does not name
14 reactions and 8 genes.
The model file names no subsystems; reactions are grouped by the subsystem or pathway that their identifiers have in BiGG, VMH, KEGG or MetaCyc, so a group may be only a fragment of its pathway.

reaction | equation | compartment | EC | gene rule | PMID
3NUCLE1: 3  nucleotidase  3  AMP | 3 AMP + H2O <=> Adenosine + Phosphate | cytosol | 3.1.3.6 | NODE_2_length_1020987_cov_112_926153_766 | -
3NUCLE2: 3  nucleotidase  3  UMP | 3 UMP + H2O <=> Phosphate + Uridine | cytosol | 3.1.3.6 | NODE_2_length_1020987_cov_112_926153_766 | -
3NUCLE3: 3  nucleotidase  3  cMP | 3 CMP + H2O <=> Cytidine + Phosphate | cytosol | 3.1.3.6 | NODE_2_length_1020987_cov_112_926153_766 | -
3NUCLE4: 3  nucleotidase  guanosine 3  phosphate | Guanosine 3 phosphate + H2O <=> Guanosine + Phosphate | cytosol | 3.1.3.6 | NODE_2_length_1020987_cov_112_926153_766 | -
ADADir: Deoxycytidine kinase | ATP + Deoxycytidine => ADP + DCMP + H+ | cytosol | 2.7.1.145, 2.7.1.213, 2.7.1.74 | NODE_15_length_14866_cov_141_754547_9 | -
DINSK: Deoxyinosine kinase | ATP + Deoxyinosine => ADP + DIMP C10H12N4O7P + H+ | cytosol | - | NODE_15_length_14866_cov_141_754547_8 | -
NADK1: NAD kinase  GTP | GTP + NAD+ => GDP + H+ + NADP+ | cytosol | 2.7.1.23 | NODE_1_length_2128098_cov_95_834538_259 | -
NADK2: NAD kinase  dATP | DATP + NAD+ => DADP + H+ + NADP+ | cytosol | 2.7.1.23 | NODE_1_length_2128098_cov_95_834538_259 | -
NADK3: NAD kinase  dGTP | DGTP + NAD+ => DGDP + H+ + NADP+ | cytosol | 2.7.1.23 | NODE_1_length_2128098_cov_95_834538_259 | -
NADK4: NAD kinase  dCTP | DCTP + NAD+ => DCDP + H+ + NADP+ | cytosol | 2.7.1.23 | NODE_1_length_2128098_cov_95_834538_259 | -
NADK5: NAD kinase  dTTP | DTTP + NAD+ => DTDP + H+ + NADP+ | cytosol | 2.7.1.23 | NODE_1_length_2128098_cov_95_834538_259 | -
PRFGS_1: Phosphoribosylformylglycinamidine synthase | ATP + N2-Formyl-N1-(5-phospho-D-ribosyl)glycinamide + L-Glutamine + H2O => ADP + 2-(Formamido)-N1-(5-phospho-D-ribosyl)acetamidine + L-Glutamate + 2 H+ + Phosphate | cytosol | 6.3.5.3 | NODE_6_length_206588_cov_133_934832_6 and NODE_6_length_206588_cov_133_934832_7 and NODE_6_length_206588_cov_133_934832_8 | -
PRAIS_1: Phosphoribosylaminoimidazole synthetase | ATP + 2-(Formamido)-N1-(5-phospho-D-ribosyl)acetamidine => ADP + 5-amino-1-(5-phospho-D-ribosyl)imidazole + H+ + Phosphate | cytosol | 6.3.3.1 | NODE_6_length_206588_cov_133_934832_10 | -
URIC: Uricase | 2 H2O + O2 + Urate => Allantoin + CO2 + Hydrogen peroxide | cytosol | 1.7.3.3 | - | -